One subsystem of 1598.1606 (emmamglass/ProbioticsAndWomensHealth), a genome-scale metabolic model of Limosilactobacillus reuteri: 12 reactions and 14 genes.
The model file names no subsystems; reactions are grouped by the subsystem or pathway that their identifiers have in BiGG, VMH, KEGG or MetaCyc, so a group may be only a fragment of its pathway.
Gene identifiers with a prefix, such as bcl:ABC2088, appear to be sequence matches in KEGG and can belong to other species.

reaction | equation | compartment | EC | gene rule | PMID
5-amino-6-(5-phosphoribitylamino)uracil phosphatase | 5-Amino-6--5-phosphoribitylaminouracil + H2O -> 4--1-D-Ribitylamino-5-aminouracil + Phosphate | cytosol | 3.1.3.-, 3.1.3.104 | bcl:ABC2088 or erm:EYR00_04730 or lft:FG051_08620 or lpd:AYR62_11490 or lrt:LRI_1069 or bcoh:BC6307_04420 | -
5-amino-6-(D-ribitylamino)uracil butanedionetransferase | 3-4-dihydroxy-2-butanone4-phosphate + 4--1-D-Ribitylamino-5-aminouracil -> 6-7-Dimethyl-8--1-D-ribityllumazine + 2 H2O + Phosphate + H+ | cytosol | 2.5.1.78 | lre:Lreu_0881 | -
6,7-Dimethyl-8-(1-D-ribityl)lumazine:6,7-dimethyl-8-(1-D-ribityl) | H+ + 2 6-7-Dimethyl-8--1-D-ribityllumazine -> Riboflavin + 4--1-D-Ribitylamino-5-aminouracil | cytosol | 2.5.1.9 | lre:Lreu_0879 | -
ATP:riboflavin 5'-phosphotransferase | ATP + Riboflavin <-> ADP + FMN | cytosol | 2.7.1.26 | lru:HMPREF0538_21955 or sbr:SY1_23010 or fsa:C5Q98_01020 | -
Fmn Hydrolase | H2O + FMN -> Phosphate + H+ + Riboflavin | cytosol | 3.1.3.-, 3.1.3.102, 3.1.3.2 | erm:EYR00_04730 or lft:FG051_08620 or lpd:AYR62_11490 | -
ATP:FMN adenylyltransferase | ATP + FMN -> PPi + FAD | cytosol | 2.7.7.2 | lru:HMPREF0538_21955 or sbr:SY1_23010 or fsa:C5Q98_01020 | -
5-Amino-6-(5-Phosphoribitylamino)Uracil:Nadp+ 1'-Oxidoreductase | NADP + 5-Amino-6--5-phosphoribitylaminouracil <-> NADPH + H+ + 5-Amino-6--5-phosphoribosylaminouracil | cytosol | 1.1.1.193 | lre:Lreu_0878 | -
3,4-Dihydroxy-2-butanone 4-phosphate synthase | D-Ribulose5-phosphate -> Formate + H+ + 3-4-dihydroxy-2-butanone4-phosphate | cytosol | 4.1.99.12 | lre:Lreu_0880 | -
GTP 7,8-8,9-dihydrolase (diphosphate-forming) | 3 H2O + GTP -> PPi + Formate + 3 H+ + 2,5-Diamino-6-(5'-phosphoribosylamino)-4-pyrimidineone | cytosol | 3.5.4.25 | lre:Lreu_0880 | -
2,5-Diamino-6-hydroxy-4-(5-phosphoribosylamino)-pyrimidine 2-aminohydrolase | 2,5-Diamino-6-(5'-phosphoribosylamino)-4-pyrimidineone + H2O + H+ -> 5-Amino-6--5-phosphoribosylaminouracil + NH3 | cytosol | 3.5.4.26 | lre:Lreu_0878 | -
2,5-Diamino-6-(5-Phospho-D-Ribitylamino)Pyrimidin-4(3H)-One:Nad+ 1'-Oxidoreductase | NADH + H+ + 2,5-Diamino-6-(5'-phosphoribosylamino)-4-pyrimidineone <-> 2,5-diamino-6-ribitylamino-4(3H)-pyrimidinone 5'-phosphate + NAD | cytosol | 1.1.1.302 | lre:Lreu_1915 | -
2,5-Diamino-6-(5-Phospho-D-Ribitylamino)Pyrimidin-4(3H)-One:Nadp+ 1'-Oxidoreductase | NADPH + H+ + 2,5-Diamino-6-(5'-phosphoribosylamino)-4-pyrimidineone <-> NADP + 2,5-diamino-6-ribitylamino-4(3H)-pyrimidinone 5'-phosphate | cytosol | 1.1.1.302 | lre:Lreu_1915 | -

Genes: bcl:ABC2088, erm:EYR00_04730, lft:FG051_08620, lpd:AYR62_11490, lrt:LRI_1069, bcoh:BC6307_04420, lre:Lreu_0881, lre:Lreu_0878, lru:HMPREF0538_21955, sbr:SY1_23010, fsa:C5Q98_01020, lre:Lreu_0880, lre:Lreu_0879, lre:Lreu_1915

Subsystem: Riboflavin metabolism